370_genome (pavan-kumar-s/community_modelling): dTMP de novo biosynthesis (mitochondrial)
Organism: an organism or community that the file does not name
10 reactions and 2 genes.

- 5-10-Methylenetetrahydrofolate + dUMP → Dihydrofolate + dTMP in the cytosol. 5,10-Methylenetetrahydrofolate:dUMP C-methyltransferase (EC 2.1.1.45), encoded by NODE_2_358915_358112.
- 5-10-Methylenetetrahydrofolate + dUMP + FMNH2 ⇌ H+ + FMN + Tetrahydrofolate + dTMP in the cytosol. TMDSf (EC 2.1.1.45), encoded by NODE_2_358915_358112.
- NAD + Tetrahydrofolate ⇌ H+ + NADH + Dihydrofolate in the cytosol. 5,6,7,8-Tetrahydrofolate:NAD+ oxidoreductase (EC 1.5.1.3, 1.5.1.4), encoded by NODE_2_357999_357340.
- NADP + Tetrahydrofolate ⇌ H+ + NADPH + Dihydrofolate in the cytosol. 5,6,7,8-Tetrahydrofolate:NADP+ oxidoreductase (EC 1.5.1.3, 1.5.1.4), encoded by NODE_2_357999_357340.
- NAD + Dihydrofolate ⇌ H+ + NADH + Folate in the cytosol. Dihydrofolate:NAD+ oxidoreductase (EC 1.5.1.3, 1.5.1.4), encoded by NODE_2_357999_357340.
- H+ + NADPH + Folate → NADP + Dihydrofolate in the cytosol. Dihydrofolate:NADP+ oxidoreductase (EC 1.5.1.3, 1.5.1.4), encoded by NODE_2_357999_357340.
- 2 H+ + 2 NADPH + Folate → 2 NADP + Tetrahydrofolate in the cytosol. 5,6,7,8-tetrahydrofolate:NADP+ oxidoreductase (EC 1.5.1.3, 1.5.1.4), encoded by NODE_2_357999_357340.
- H2O + Glycine + 5-10-Methylenetetrahydrofolate ⇌ L-Serine + Tetrahydrofolate in the cytosol. 5,10-Methylenetetrahydrofolate:glycine hydroxymethyltransferase (EC 2.1.2.1), no gene assigned.
- L-Serine + H4MPT → H2O + Glycine + 5,10-Methylenetetrahydromethanopterin in the cytosol. 5,10-methylenetetrahydromethanopterin:glycine hydroxymethyltransferase (EC 2.1.2.1), no gene assigned. Closed in the default model.
- 2 H+ + 2 NADH + Folate → 2 NAD + Tetrahydrofolate in the cytosol. 5,6,7,8-Tetrahydrofolate:NAD+ oxidoreductase (EC 1.5.1.3, 1.5.1.4), encoded by NODE_2_357999_357340.